Ribosome - Campylobacter coli 15-537360
KEGG pathway ccq03010
Organism: Campylobacter coli 15-537360 (Prokaryotes > Bacteria > Campylobacterota > Campylobacter)
Genes are placed on KEGG's reference pathway by orthology. The organism may not use every step.
Class: Genetic Information Processing > Translation

[Genes]
N149_0029: 16S ribosomal RNA [K01977]
N149_0424: 16S ribosomal RNA [K01977]
N149_0689: 16S ribosomal RNA [K01977]
N149_0032: 23S ribosomal RNA [K01980]
N149_0427: 23S ribosomal RNA [K01980]
N149_0692: 23S ribosomal RNA [K01980]
rrf (N149_0033): 5S ribosomal RNA [K01985]
rrf (N149_0428): 5S ribosomal RNA [K01985]
rrf (N149_0693): 5S ribosomal RNA [K01985]
N149_0868: 30S ribosomal protein S1 [K02945]
rpsB (N149_1122): 30S ribosomal protein S2 [K02967]
rpsC (N149_1652): 30S ribosomal protein S3 [K02982]
rpsD (N149_0166): 30S ribosomal protein S4 [K02986]
rpsE (N149_1641): 30S ribosomal protein S5 [K02988]
N149_1011: 30S ribosomal protein S6 [K02990]
rpsG (N149_0483): 30S ribosomal protein S7 [K02992]
rpsH (N149_1644): 30S ribosomal protein S8 [K02994]
rpsI (N149_1427): 30S ribosomal protein S9 [K02996]
rpsJ (N149_1659): 30S ribosomal protein S10 [K02946]
rpsK (N149_0167): 30S ribosomal protein S11 [K02948]
N149_0482: 30S ribosomal protein S12 [K02950]
rpsM (N149_0168): 30S ribosomal protein S13 [K02952]
N149_1645: type Z 30S ribosomal protein S14 [K02954]
rpsO (N149_0847): 30S ribosomal protein S15 [K02956]
rpsP (N149_0664): 30S ribosomal protein S16 [K02959]
rpsQ (N149_1649): 30S ribosomal protein S17 [K02961]
rpsR (N149_1013): 30S ribosomal protein S18 [K02963]
rpsS (N149_1654): 30S ribosomal protein S19 [K02965]
rpsT (N149_0149): 30S ribosomal protein S20 [K02968]
rpsU (N149_0367): 30S ribosomal protein S21 [K02970]
N149_0477: 50S ribosomal protein L1 [K02863]
rplB (N149_1655): 50S ribosomal protein L2 [K02886]
N149_1658: 50S ribosomal protein L3 [K02906]
rplD (N149_1657): 50S ribosomal protein L4 [K02926]
rplE (N149_1646): 50S ribosomal protein L5 [K02931]
rplF (N149_1643): 50S ribosomal protein L6 [K02933]
N149_0629: 50S ribosomal protein L9 [K02939]
N149_0478: 50S ribosomal protein L10 [K02864]
rplK (N149_0476): 50S ribosomal protein L11 [K02867]
rplL (N149_0479): 50S ribosomal protein L7/L12 [K02935]
rplM (N149_1428): 50S ribosomal protein L13 [K02871]
rplN (N149_1648): 50S ribosomal protein L14 [K02874]
N149_1640: 50S ribosomal protein L15 [K02876]
rplP (N149_1651): 50S ribosomal protein L16 [K02878]
rplQ (N149_0164): 50S ribosomal protein L17 [K02879]
N149_1642: 50S ribosomal protein L18 [K02881]
rplS (N149_0668): 50S ribosomal protein L19 [K02884]
rplT (N149_0239): 50S ribosomal protein L20 [K02887]
rplU (N149_0086): 50S ribosomal protein L21 [K02888]
rplV (N149_1653): 50S ribosomal protein L22 [K02890]
N149_1656: 50S ribosomal protein L23 [K02892]
N149_1647: 50S ribosomal protein L24 [K02895]
N149_0307: 50S ribosomal protein L25/general stress protein Ctc [K02897]
rpmA (N149_0087): 50S ribosomal protein L27 [K02899]
rpmB (N149_0447): 50S ribosomal protein L28 [K02902]
rpmC (N149_1650): 50S ribosomal protein L29 [K02904]
rpmE (N149_1554): 50S ribosomal protein L31 [K02909]
rpmF (N149_0328): 50S ribosomal protein L32 [K02911]
rpmG (N149_0472): 50S ribosomal protein L33 [K02913]
rpmH (N149_0808): 50S ribosomal protein L34 [K02914]
rpmI (N149_0238): 50S ribosomal protein L35 [K02916]
rpmJ (N149_0169): 50S ribosomal protein L36 [K02919]
